A KEGG organism pathway
Organism: Burkholderia sp. CCGE1003 (Prokaryotes > Bacteria > Betaproteobacteria > Burkholderia) (part 8 of 10)
Derived from the reference map by orthology, which does not show that the pathway is active here.

Further reactions:
* Xanthosine 5'-phosphate <=> Xanthosine. Xanthosine 5'-phosphate + H2O <=> Xanthosine + Orthophosphate (R02719, EC 3.1.3.5). Catalysed by 5'-nucleotidase: BC1003_0364; 5'/3'-nucleotidase: BC1003_1547.
* Xanthosine <=> Xanthine. Xanthosine + Orthophosphate <=> Xanthine + alpha-D-Ribose 1-phosphate (R02297, EC 2.4.2.1). Catalysed by purine/pyrimidine-nucleoside phosphorylase: BC1003_4500.
* dGTP <=> dGMP. dGTP + H2O <=> dGMP + Diphosphate (R01855, EC 3.6.1.-). Catalysed by XTP/dITP diphosphohydrolase: BC1003_2681.
* dGTP <=> Deoxyguanosine. dGTP + H2O <=> Deoxyguanosine + Triphosphate (R01856, EC 3.1.5.1). Catalysed by dGTPase: BC1003_3194.
* Deoxyguanosine <=> dGMP. dGMP + H2O <=> Deoxyguanosine + Orthophosphate (R01968, EC 3.1.3.5). Catalysed by 5'-nucleotidase: BC1003_0364; 5'/3'-nucleotidase: BC1003_1547.
* Dihydrofolate <=> Folate. Dihydrofolate + NAD+ <=> Folate + NADH + H+ (R02235, EC 1.5.1.3). Catalysed by dihydrofolate reductase: BC1003_2562.
* Folate <=> Tetrahydrofolate. Tetrahydrofolate + 2 NAD+ <=> Folate + 2 NADH + 2 H+ (R00937, EC 1.5.1.3). Catalysed by dihydrofolate reductase: BC1003_2562.
* Tetrahydrofolate <=> 10-Formyltetrahydrofolate. 10-Formyltetrahydrofolate + H2O <=> Formate + Tetrahydrofolate (R00944, EC 3.5.1.10). Catalysed by formyltetrahydrofolate deformylase: BC1003_0332, BC1003_5886.
* Folinic acid <=> 5,10-Methenyltetrahydrofolate. ATP + Folinic acid + H+ <=> ADP + Orthophosphate + 5,10-Methenyltetrahydrofolate (R02301, EC 6.3.3.2). Catalysed by 5-formyltetrahydrofolate cyclo-ligase: BC1003_3302.
* Tetrahydrofolate <=> 10-Formyltetrahydrofolate. L-Methionyl-tRNA + 10-Formyltetrahydrofolate <=> Tetrahydrofolate + N-Formylmethionyl-tRNA (R03940, EC 2.1.2.9). Catalysed by methionyl-tRNA formyltransferase: BC1003_0071, BC1003_1513.
* Tetrahydrofolate <=> 5,10-Methenyltetrahydrofolate. 5'-Phosphoribosylglycinamide + 5,10-Methenyltetrahydrofolate + H2O <=> 5'-Phosphoribosyl-N-formylglycinamide + Tetrahydrofolate (R04326, EC 2.1.2.2). Catalysed by phosphoribosylglycinamide formyltransferase 1: BC1003_2741.
* Folate <=> Tetrahydrofolate. Tetrahydrofolate + 2 NADP+ <=> Folate + 2 NADPH + 2 H+ (R00940, EC 1.5.1.3). Catalysed by dihydrofolate reductase: BC1003_2562.
* Dihydrofolate <=> Folate. Dihydrofolate + NADP+ <=> Folate + NADPH + H+ (R02236, EC 1.5.1.3). Catalysed by dihydrofolate reductase: BC1003_2562.
* L-Methionine <=> Methanethiol. O-Acetyl-L-homoserine + Methanethiol <=> L-Methionine + Acetate (R00651, EC 2.5.1.49). Catalysed by O-acetylhomoserine (thiol)-lyase: BC1003_2396, BC1003_4983.
* Methanethiol <=> Hydrogen sulfide. Methanethiol + Oxygen + H2O <=> Hydrogen sulfide + Formaldehyde + Hydrogen peroxide (R01851, EC 1.8.3.4). Catalysed by methanethiol oxidase: BC1003_3656.
* Thiosulfate <=> Sulfite. Thiosulfate + Cyanide ion <=> Sulfite + Thiocyanate (R01931, EC 2.8.1.1). Catalysed by thiosulfate/3-mercaptopyruvate sulfurtransferase: BC1003_4544.
* Sulfate <=> Adenylyl sulfate. ADP + Sulfate <=> Orthophosphate + Adenylyl sulfate (R00530, EC 2.7.7.5). Catalysed by sulfate adenylyltransferase (ADP) / ATP adenylyltransferase: BC1003_5471.
* Adenylyl sulfate <=> P1,P4-Bis(5'-adenosyl)tetraphosphate. Adenylyl sulfate + ATP <=> Sulfate + P1,P4-Bis(5'-adenosyl)tetraphosphate (R01618, EC 2.7.7.53). Catalysed by sulfate adenylyltransferase (ADP) / ATP adenylyltransferase: BC1003_5471.
* P1,P4-Bis(5'-adenosyl)tetraphosphate <=> ADP. P1,P4-Bis(5'-adenosyl)tetraphosphate + H2O <=> 2 ADP (R00125, EC 3.6.1.41). Catalysed by bis(5'-nucleosyl)-tetraphosphatase (symmetrical): BC1003_0745.
* AMP <=> Adenine. AMP + H2O <=> Adenine + D-Ribose 5-phosphate (R00182, EC 3.2.2.4). Catalysed by AMP nucleosidase: BC1003_4552.
* AMP <=> Adenosine. ATP + Adenosine <=> ADP + AMP (R00185, EC 2.7.1.20). Catalysed by adenosine kinase: BC1003_3017.
* Adenosine <=> Adenine. Adenosine + H2O <=> Adenine + D-Ribose (R01245, EC 3.2.2.1). Catalysed by purine nucleosidase: BC1003_5748.
* Adenosine <=> Adenine. Adenosine + Orthophosphate <=> Adenine + alpha-D-Ribose 1-phosphate (R01561, EC 2.4.2.1). Catalysed by purine-nucleoside/S-methyl-5'-thioadenosine phosphorylase / adenosine deaminase: BC1003_1555; purine/pyrimidine-nucleoside phosphorylase: BC1003_4500.
* AMP <=> Adenine. AMP + Diphosphate <=> Adenine + 5-Phospho-alpha-D-ribose 1-diphosphate (R00190, EC 2.4.2.7). Catalysed by adenine phosphoribosyltransferase: BC1003_0329.
* P1,P4-Bis(5'-adenosyl)tetraphosphate <=> ADP. ADP + ATP <=> Orthophosphate + P1,P4-Bis(5'-adenosyl)tetraphosphate (R00126, EC 2.7.7.53). Catalysed by sulfate adenylyltransferase (ADP) / ATP adenylyltransferase: BC1003_5471.
* 3',5'-Cyclic AMP <=> AMP. 3',5'-Cyclic AMP + H2O <=> AMP (R00191, EC 3.1.4.53). Catalysed by 3',5'-cyclic-AMP phosphodiesterase: BC1003_1108.
* dATP <=> dADP. dATP + Pyruvate <=> dADP + Phosphoenolpyruvate (R01138, EC 2.7.1.40). Catalysed by pyruvate kinase: BC1003_2862.
* dADP <=> dAMP. ATP + dAMP <=> ADP + dADP (R01547, EC 2.7.4.3). Catalysed by adenylate kinase: BC1003_2785.
* dAMP <=> Deoxyadenosine. dAMP + H2O <=> Deoxyadenosine + Orthophosphate (R02088, EC 3.1.3.5). Catalysed by 5'-nucleotidase: BC1003_0364; 5'/3'-nucleotidase: BC1003_1547.
* Methanesulfonic acid <=> Sulfite. Methanesulfonic acid + Reduced FMN + Oxygen <=> FMN + Sulfite + H2O + Formaldehyde (R10206, EC 1.14.14.34, 1.14.14.5). Catalysed by FMN reductase: BC1003_5513; alkanesulfonate monooxygenase: BC1003_1464, BC1003_2170, BC1003_5984.
* L-Methionine <=> L-Methionine S-oxide. L-Methionine + Thioredoxin disulfide + H2O <=> L-Methionine S-oxide + Thioredoxin (R02025, EC 1.8.4.14). Catalysed by L-methionine (R)-S-oxide reductase: BC1003_1049.
* Cob(I)yrinate a,c diamide <=> Adenosyl cobyrinate a,c diamide. Cob(I)yrinate a,c diamide + ATP <=> Adenosyl cobyrinate a,c diamide + Triphosphate (R05220, EC 2.5.1.17). Catalysed by cob(I)alamin adenosyltransferase: BC1003_0449; cob(I)alamin adenosyltransferase: BC1003_5840.
* 1-(5'-Phosphoribosyl)-5-amino-4-imidazolecarboxamide <=> 5-Amino-4-imidazolecarboxyamide. 1-(5'-Phosphoribosyl)-5-amino-4-imidazolecarboxamide + Diphosphate <=> 5-Amino-4-imidazolecarboxyamide + 5-Phospho-alpha-D-ribose 1-diphosphate (R04378, EC 2.4.2.7). Catalysed by adenine phosphoribosyltransferase: BC1003_0329.
* Inosine <=> Hypoxanthine. Inosine + H2O <=> Hypoxanthine + D-Ribose (R01770, EC 3.2.2.1). Catalysed by purine nucleosidase: BC1003_5748.
* Hypoxanthine <=> Adenine. Adenine + H2O <=> Hypoxanthine + Ammonia (R01244, EC 3.5.4.2). Catalysed by adenine deaminase: BC1003_2641.
* IMP <=> Hypoxanthine. IMP + Diphosphate <=> Hypoxanthine + 5-Phospho-alpha-D-ribose 1-diphosphate (R01132, EC 2.4.2.8). Catalysed by hypoxanthine phosphoribosyltransferase: BC1003_3027.
* Dimethylallyl diphosphate <=> tRNA containing 6-isopentenyladenosine. Dimethylallyl diphosphate + tRNA adenine <=> Diphosphate + tRNA containing 6-isopentenyladenosine (R01122, EC 2.5.1.75). Catalysed by tRNA dimethylallyltransferase: BC1003_0475.
* 3-Methyl-2-oxobutanoic acid <=> L-Valine. L-Valine + Pyruvate <=> 3-Methyl-2-oxobutanoic acid + L-Alanine (R01215, EC 2.6.1.66). Catalysed by alanine-synthesizing transaminase: BC1003_1519.
* alpha-D-Glucose <=> D-Fructose (R00878, EC 5.3.1.5). Catalysed by xylose isomerase: BC1003_4427.
* D-Fructose <=> D-Fructose 6-phosphate. ATP + D-Fructose <=> ADP + D-Fructose 6-phosphate (R00760, EC 2.7.1.4). Catalysed by fructokinase: BC1003_0173.
* D-Fructose 1-phosphate <=> Glycerone phosphate. D-Fructose 1-phosphate <=> Glycerone phosphate + D-Glyceraldehyde (R02568, EC 4.1.2.13). Catalysed by fructose-bisphosphate aldolase, class I: BC1003_3693; fructose-bisphosphate aldolase, class II: BC1003_2861, BC1003_5445.
* D-Mannose <=> D-Mannose 6-phosphate. Protein N(pi)-phospho-L-histidine + D-Mannose <=> Protein histidine + D-Mannose 6-phosphate (R02630, EC 2.7.1.191). Catalysed by mannose PTS system EIIA component: BC1003_0263.
* alpha-D-Glucose <=> beta-D-Glucose (R01602, EC 5.1.3.3). Catalysed by aldose 1-epimerase: BC1003_2980, BC1003_4429.
* beta-D-Glucose <=> beta-D-Glucose 6-phosphate. ATP + beta-D-Glucose <=> ADP + beta-D-Glucose 6-phosphate (R01600, EC 2.7.1.2). Catalysed by glucokinase: BC1003_0884.
* beta-D-Glucose <=> beta-D-Glucose 6-phosphate. Polyphosphate + beta-D-Glucose <=> Polyphosphate + beta-D-Glucose 6-phosphate (R02187, EC 2.7.1.63). Catalysed by polyphosphate glucokinase: BC1003_4794.
* CTP <=> CMP. CTP + H2O <=> CMP + Diphosphate (R00515, EC 3.6.1.-). Catalysed by nucleoside triphosphate pyrophosphatase: BC1003_2369.
* CMP <=> Cytidine. CMP + H2O <=> Cytidine + Orthophosphate (R00511, EC 3.1.3.5). Catalysed by 5'-nucleotidase: BC1003_0364; 5'/3'-nucleotidase: BC1003_1547.
* Cytidine <=> Uridine. Cytidine + H2O <=> Uridine + Ammonia (R01878, EC 3.5.4.5). Catalysed by cytidine deaminase: BC1003_5196.
* Uracil <=> Cytosine. Cytosine + H2O <=> Uracil + Ammonia (R00974, EC 3.5.4.1). Catalysed by cytosine/creatinine deaminase: BC1003_1147.
* Cytidine <=> Cytosine. Cytidine + Orthophosphate <=> Cytosine + alpha-D-Ribose 1-phosphate (R02296, EC 2.4.2.2). Catalysed by purine/pyrimidine-nucleoside phosphorylase: BC1003_4500.
* CDP <=> CMP. ATP + CMP <=> ADP + CDP (R00512, EC 2.7.4.25). Catalysed by CMP/dCMP kinase: BC1003_2601.
* dCTP <=> dUTP. dCTP + H2O <=> dUTP + Ammonia (R02325, EC 3.5.4.13). Catalysed by dCTP deaminase: BC1003_0880.
* dUDP <=> dUMP. ATP + dUMP <=> ADP + dUDP (R02098, EC 2.7.4.9). Catalysed by dTMP kinase: BC1003_1653.
* D-Lysine <=> 6-Amino-2-oxohexanoate. D-Lysine + 2-Oxo acid <=> 6-Amino-2-oxohexanoate + D-Amino acid (R02851, EC 2.6.1.21). Catalysed by D-alanine transaminase: BC1003_0238.
* L-Pipecolate <=> Delta1-Piperideine-2-carboxylate. L-Pipecolate + NAD+ <=> Delta1-Piperideine-2-carboxylate + NADH + H+ (R02201, EC 1.5.1.1). Catalysed by 1-piperideine-2-carboxylate/1-pyrroline-2-carboxylate reductase [NAD(P)H]: BC1003_5729.
* L-Serine <=> D-Serine (R00589, EC 5.1.1.10). Catalysed by amino-acid racemase: BC1003_1146.
* D-Serine <=> Pyruvate. D-Serine <=> Pyruvate + Ammonia (R00221, EC 4.3.1.18). Catalysed by D-serine dehydratase: BC1003_0359.
* L-Serine <=> Dehydroalanine. L-Serine <=> Dehydroalanine + H2O (R00590, EC 4.3.1.17). Catalysed by L-serine dehydratase: BC1003_3428, BC1003_5863.
* L-Serine <=> 5,10-Methylenetetrahydromethanopterin. L-Serine + 5,6,7,8-Tetrahydromethanopterin <=> 5,10-Methylenetetrahydromethanopterin + Glycine + H2O (R09099, EC 2.1.2.1). Catalysed by glycine hydroxymethyltransferase: BC1003_0487, BC1003_5876.
* D-Glycerate <=> 2-Hydroxy-3-oxopropanoate. D-Glycerate + NAD+ <=> 2-Hydroxy-3-oxopropanoate + NADH + H+ (R01745, EC 1.1.1.60). Catalysed by 2-hydroxy-3-oxopropionate reductase: BC1003_1495, BC1003_5686.
* D-Glycerate <=> 2-Hydroxy-3-oxopropanoate. D-Glycerate + NADP+ <=> 2-Hydroxy-3-oxopropanoate + NADPH + H+ (R01747, EC 1.1.1.60). Catalysed by 2-hydroxy-3-oxopropionate reductase: BC1003_1495, BC1003_5686.
* N-Acetyl-D-glucosamine <=> N-Acetyl-alpha-D-glucosamine 1-phosphate. N-Acetyl-D-glucosamine + ATP <=> N-Acetyl-alpha-D-glucosamine 1-phosphate + ADP (R08968, EC 2.7.1.162, 2.7.1.-). Catalysed by N-acetylmuramate 1-kinase: BC1003_0398.
* Chitobiose <=> N-Acetyl-D-glucosamine. Chitobiose + H2O <=> 2 N-Acetyl-D-glucosamine (R00022, EC 3.2.1.52). Catalysed by beta-N-acetylhexosaminidase: BC1003_2502.
* Uroporphyrinogen I <=> Coproporphyrinogen I. Uroporphyrinogen I <=> Coproporphyrinogen I + 4 CO2 (R04972, EC 4.1.1.37). Catalysed by uroporphyrinogen decarboxylase: BC1003_3444.
* Protoporphyrin <=> Magnesium protoporphyrin. ATP + Protoporphyrin + Magnesium cation + H2O <=> ADP + Orthophosphate + Magnesium protoporphyrin + 2 H+ (R03877, EC 6.6.1.1). Catalysed by magnesium chelatase subunit I: BC1003_5845.
* Heme <=> Heme O. Heme + H2O + trans,trans-Farnesyl diphosphate <=> Heme O + Diphosphate (R07411, EC 2.5.1.141). Catalysed by heme o synthase: BC1003_0288.
* Heme O <=> Heme A. Heme O + H2O + 2 Acceptor <=> Heme A + 2 Reduced acceptor (R07412, EC 1.17.99.9). Catalysed by heme a synthase: BC1003_0287.
* L-Proline <=> 1-Pyrroline-2-carboxylate. L-Proline + NAD+ <=> 1-Pyrroline-2-carboxylate + NADH + H+ (R01246, EC 1.5.1.1). Catalysed by 1-piperideine-2-carboxylate/1-pyrroline-2-carboxylate reductase [NAD(P)H]: BC1003_5729.
* L-Proline <=> 1-Pyrroline-2-carboxylate. L-Proline + NADP+ <=> 1-Pyrroline-2-carboxylate + NADPH + H+ (R01249, EC 1.5.1.1). Catalysed by 1-piperideine-2-carboxylate/1-pyrroline-2-carboxylate reductase [NAD(P)H]: BC1003_5729.
* L-Proline <=> Hydroxyproline. L-Proline + 2-Oxoglutarate + Oxygen <=> Hydroxyproline + Succinate + CO2 (R01252, EC 1.14.11.2). Catalysed by prolyl 4-hydroxylase: BC1003_3769.
* Hydroxyproline <=> L-1-Pyrroline-3-hydroxy-5-carboxylate. Hydroxyproline + NAD+ <=> L-1-Pyrroline-3-hydroxy-5-carboxylate + NADH + H+ (R03291, EC 1.5.1.2). Catalysed by pyrroline-5-carboxylate reductase: BC1003_0443.
* Hydroxyproline <=> L-1-Pyrroline-3-hydroxy-5-carboxylate. Hydroxyproline + NADP+ <=> L-1-Pyrroline-3-hydroxy-5-carboxylate + NADPH + H+ (R03293, EC 1.5.1.2). Catalysed by pyrroline-5-carboxylate reductase: BC1003_0443.
* alpha-D-Ribose 1-phosphate <=> D-Ribose 5-phosphate (R01057, EC 5.4.2.2). Catalysed by phosphomannomutase / phosphoglucomutase: BC1003_0802.
* UMP <=> UTP. UTP + H2O <=> UMP + Diphosphate (R00662, EC 3.6.1.-). Catalysed by nucleoside triphosphate pyrophosphatase: BC1003_2369; UTP pyrophosphatase: BC1003_1121.
* UMP <=> Uridine. UMP + H2O <=> Uridine + Orthophosphate (R00963, EC 3.1.3.5). Catalysed by 5'-nucleotidase: BC1003_0364; 5'/3'-nucleotidase: BC1003_1547.
* UMP <=> Uracil. UMP + Diphosphate <=> Uracil + 5-Phospho-alpha-D-ribose 1-diphosphate (R00966, EC 2.4.2.9). Catalysed by uracil phosphoribosyltransferase: BC1003_2362; pyrimidine operon attenuation protein / uracil phosphoribosyltransferase: BC1003_0741.
* Thiamin diphosphate <=> Thiamin monophosphate. Thiamin diphosphate + H2O <=> Thiamin monophosphate + Orthophosphate (R00615, EC 3.6.1.-). Catalysed by ribosome biogenesis GTPase / thiamine phosphate phosphatase: BC1003_2568.
* Thiamin diphosphate <=> Thiamin triphosphate. Thiamin diphosphate + ADP <=> Thiamin triphosphate + AMP (R11319, EC 2.7.4.3). Catalysed by adenylate kinase: BC1003_2785.
* 1-Phosphatidyl-D-myo-inositol <=> Inositol 1-phosphate. 1-Phosphatidyl-D-myo-inositol + H2O <=> Inositol 1-phosphate + 1,2-Diacyl-sn-glycerol (R03332, EC 3.1.4.3). Catalysed by phospholipase C: BC1003_1060, BC1003_4789, BC1003_5353, BC1003_5854.
* Inositol 1-phosphate <=> myo-Inositol. Inositol 1-phosphate + H2O <=> myo-Inositol + Orthophosphate (R01185, EC 3.1.3.25). Catalysed by myo-inositol-1(or 4)-monophosphatase: BC1003_1228.
* myo-Inositol <=> 2,4,6/3,5-Pentahydroxycyclohexanone. myo-Inositol + NAD+ <=> 2,4,6/3,5-Pentahydroxycyclohexanone + NADH + H+ (R01183, EC 1.1.1.18). Catalysed by myo-inositol 2-dehydrogenase / D-chiro-inositol 1-dehydrogenase: BC1003_2418, BC1003_2419.
* 2,4,6/3,5-Pentahydroxycyclohexanone <=> 3D-3,5/4-Trihydroxycyclohexane-1,2-dione. 2,4,6/3,5-Pentahydroxycyclohexanone <=> 3D-3,5/4-Trihydroxycyclohexane-1,2-dione + H2O (R02782, EC 4.2.1.44). Catalysed by inosose dehydratase: BC1003_2426.
* 3D-3,5/4-Trihydroxycyclohexane-1,2-dione <=> 5-Deoxy-D-glucuronate. 3D-3,5/4-Trihydroxycyclohexane-1,2-dione + H2O <=> 5-Deoxy-D-glucuronate (R08603, EC 3.7.1.22). Catalysed by 3D-(3,5/4)-trihydroxycyclohexane-1,2-dione acylhydrolase (decyclizing): BC1003_2425.
* 5-Deoxy-D-glucuronate <=> 2-Deoxy-5-keto-D-gluconic acid (R08503, EC 5.3.1.30). Catalysed by 5-deoxy-glucuronate isomerase: BC1003_2427.
* Menaquinone <=> Menaquinol. Menaquinone + H+ + NADH <=> Menaquinol + NAD+ (R02964, EC 1.6.5.2). Catalysed by NAD(P)H dehydrogenase (quinone): BC1003_4134; NAD(P)H dehydrogenase (quinone): BC1003_2400, BC1003_5401; NAD(P)H dehydrogenase (quinone): BC1003_5590, BC1003_5819.
* 4-Hydroxybenzoate <=> 4-Hydroxybenzaldehyde. 4-Hydroxybenzaldehyde + NAD+ + H2O <=> 4-Hydroxybenzoate + NADH + H+ (R01293, EC 1.2.1.28). Catalysed by benzaldehyde dehydrogenase (NAD): BC1003_4248.
* 4-Hydroxybenzaldehyde <=> 4-Cresol. 4-Cresol + 4 Oxidized azurin + H2O <=> 4-Hydroxybenzaldehyde + 4 Reduced azurin + 4 H+ (R02675, EC 1.17.9.1). Catalysed by 4-cresol dehydrogenase (hydroxylating) flavoprotein subunit: BC1003_1960.
* 4-Hydroxybenzoate <=> 3,4-Dihydroxybenzoate. 4-Hydroxybenzoate + Oxygen + NADPH + H+ <=> 3,4-Dihydroxybenzoate + NADP+ + H2O (R01298, EC 1.14.13.2). Catalysed by p-hydroxybenzoate 3-monooxygenase: BC1003_1827.
* 2-Polyprenyl-6-methoxyphenol <=> 2-Polyprenyl-6-methoxy-1,4-benzoquinone. 2-Polyprenyl-6-methoxyphenol + Oxygen <=> 2-Polyprenyl-6-methoxy-1,4-benzoquinone + H2O (R08773, EC 1.14.13.-). Catalysed by 2-octaprenyl-6-methoxyphenol hydroxylase: BC1003_2921.
* 2-Polyprenyl-6-methoxy-1,4-benzoquinone <=> 2-Polyprenyl-3-methyl-6-methoxy-1,4-benzoquinone. 2-Polyprenyl-6-methoxy-1,4-benzoquinone + S-Adenosyl-L-methionine <=> 2-Polyprenyl-3-methyl-6-methoxy-1,4-benzoquinone + S-Adenosyl-L-homocysteine (R08774). Catalysed by demethylmenaquinone methyltransferase / 2-methoxy-6-polyprenyl-1,4-benzoquinol methylase: BC1003_0375.
* 2-Polyprenyl-3-methyl-6-methoxy-1,4-benzoquinone <=> 2-Polyprenyl-3-methyl-5-hydroxy-6-methoxy-1,4-benzoquinone. 2-Polyprenyl-3-methyl-6-methoxy-1,4-benzoquinone + Reduced acceptor + Oxygen <=> 2-Polyprenyl-3-methyl-5-hydroxy-6-methoxy-1,4-benzoquinone + Acceptor + H2O (R08775, EC 1.14.13.-). Catalysed by 3-demethoxyubiquinol 3-hydroxylase: BC1003_3066.
* Links Ubiquinol and Ubiquinone. 2 Ubiquinol + Oxygen + 4 H+ <=> 2 Ubiquinone + 2 H2O + 4 H+ (R11325, EC 7.1.1.7). Catalysed by cytochrome bd ubiquinol oxidase subunit I: BC1003_3895, BC1003_4045, BC1003_5682; cytochrome bd ubiquinol oxidase subunit II: BC1003_3896, BC1003_4046, BC1003_5681.
* Links Ubiquinol and Ubiquinone. 2 Ubiquinol + Oxygen + 8 H+ <=> 2 Ubiquinone + 2 H2O + 8 H+ (R11335, EC 7.1.1.3). Catalysed by cytochrome o ubiquinol oxidase subunit II: BC1003_3982; cytochrome o ubiquinol oxidase subunit I: BC1003_3981.
* meso-2,6-Diaminoheptanedioate <=> UDP-N-acetylmuramoyl-L-alanyl-gamma-D-glutamyl-meso-2,6-diaminopimelate. ATP + UDP-N-acetylmuramoyl-L-alanyl-D-glutamate + meso-2,6-Diaminoheptanedioate <=> ADP + Orthophosphate + UDP-N-acetylmuramoyl-L-alanyl-gamma-D-glutamyl-meso-2,6-diaminopimelate (R02788, EC 6.3.2.13). Catalysed by UDP-N-acetylmuramoyl-L-alanyl-D-glutamate--2,6-diaminopimelate ligase: BC1003_3061.
* UDP-N-acetylmuramoyl-L-alanyl-gamma-D-glutamyl-meso-2,6-diaminopimelate <=> UDP-N-acetylmuramoyl-L-alanyl-D-glutamyl-6-carboxy-L-lysyl-D-alanyl-D-alanine. ATP + UDP-N-acetylmuramoyl-L-alanyl-gamma-D-glutamyl-meso-2,6-diaminopimelate + D-Alanyl-D-alanine <=> ADP + Orthophosphate + UDP-N-acetylmuramoyl-L-alanyl-D-glutamyl-6-carboxy-L-lysyl-D-alanyl-D-alanine (R04617, EC 6.3.2.10). Catalysed by UDP-N-acetylmuramoyl-tripeptide--D-alanyl-D-alanine ligase: BC1003_3060.
* UDP-N-acetylmuramoyl-L-alanyl-D-glutamyl-6-carboxy-L-lysyl-D-alanyl-D-alanine <=> Undecaprenyl-diphospho-N-acetylmuramoyl-L-alanyl-D-glutamyl-meso-2,6-diaminopimeloyl-D-alanyl-D-alanine. UDP-N-acetylmuramoyl-L-alanyl-D-glutamyl-6-carboxy-L-lysyl-D-alanyl-D-alanine + di-trans,poly-cis-Undecaprenyl phosphate <=> UMP + Undecaprenyl-diphospho-N-acetylmuramoyl-L-alanyl-D-glutamyl-meso-2,6-diaminopimeloyl-D-alanyl-D-alanine (R05630, EC 2.7.8.13). Catalysed by phospho-N-acetylmuramoyl-pentapeptide-transferase: BC1003_3059.
* Undecaprenyl-diphospho-N-acetylmuramoyl-L-alanyl-D-glutamyl-meso-2,6-diaminopimeloyl-D-alanyl-D-alanine <=> Undecaprenyl-diphospho-N-acetylmuramoyl-(N-acetylglucosamine)-L-alanyl-D-glutamyl-meso-2,6-diaminopimeloyl-D-alanyl-D-alanine. Undecaprenyl-diphospho-N-acetylmuramoyl-L-alanyl-D-glutamyl-meso-2,6-diaminopimeloyl-D-alanyl-D-alanine + UDP-N-acetyl-alpha-D-glucosamine <=> Undecaprenyl-diphospho-N-acetylmuramoyl-(N-acetylglucosamine)-L-alanyl-D-glutamyl-meso-2,6-diaminopimeloyl-D-alanyl-D-alanine + UDP (R05032, EC 2.4.1.227). Catalysed by UDP-N-acetylglucosamine--N-acetylmuramyl-(pentapeptide) pyrophosphoryl-undecaprenol N-acetylglucosamine transferase: BC1003_3056.
* Sucrose <=> D-Glucose + D-Fructose. Sucrose + H2O <=> D-Fructose + D-Glucose (R00801, EC 3.2.1.20). Catalysed by alpha-glucosidase: BC1003_3666, BC1003_5789.
* alpha,alpha-Trehalose <=> D-Glucose. alpha,alpha-Trehalose + H2O <=> 2 D-Glucose (R00010, EC 3.2.1.28). Catalysed by alpha,alpha-trehalase: BC1003_3730, BC1003_3755.
* UDP-glucose <=> alpha,alpha'-Trehalose 6-phosphate. UDP-glucose + alpha-D-Glucose 6-phosphate <=> UDP + alpha,alpha'-Trehalose 6-phosphate (R02737, EC 2.4.1.15). Catalysed by trehalose 6-phosphate synthase: BC1003_0953, BC1003_1660, BC1003_2488.
* alpha,alpha'-Trehalose 6-phosphate <=> alpha,alpha-Trehalose. alpha,alpha'-Trehalose 6-phosphate + H2O <=> alpha,alpha-Trehalose + Orthophosphate (R02778, EC 3.1.3.12). Catalysed by trehalose 6-phosphate phosphatase: BC1003_2489.
* UDP-glucose <=> Cellulose. UDP-glucose + Cellulose <=> UDP + Cellulose (R02889, EC 2.4.1.12). Catalysed by cellulose synthase (UDP-forming): BC1003_4096.
* D-Glucuronolactone <=> D-Glucarate. D-Glucuronolactone + NAD+ + 2 H2O <=> D-Glucarate + NADH + H+ (R02957, EC 1.2.1.3). Catalysed by aldehyde dehydrogenase (NAD+): BC1003_0925, BC1003_1806, BC1003_1908, BC1003_2073, BC1003_4170, BC1003_4291, BC1003_4336, BC1003_5011.
* D-Glucarate <=> 5-Dehydro-4-deoxy-D-glucarate. D-Glucarate <=> 5-Dehydro-4-deoxy-D-glucarate + H2O (R02752, EC 4.2.1.40). Catalysed by glucarate dehydratase: BC1003_4938.
* 5-Dehydro-4-deoxy-D-glucarate <=> 2,5-Dioxopentanoate. 5-Dehydro-4-deoxy-D-glucarate <=> 2,5-Dioxopentanoate + H2O + CO2 (R02279, EC 4.2.1.41). Catalysed by 5-dehydro-4-deoxyglucarate dehydratase: BC1003_5691.
* 2,5-Dioxopentanoate <=> 2-Oxoglutarate. 2,5-Dioxopentanoate + NAD+ + H2O <=> 2-Oxoglutarate + NADH + H+ (R11768, EC 1.2.1.-). Catalysed by alpha-ketoglutaric semialdehyde dehydrogenase: BC1003_3511.
* 5-Dehydro-4-deoxy-D-glucarate <=> 2-Hydroxy-3-oxopropanoate. 5-Dehydro-4-deoxy-D-glucarate <=> Pyruvate + 2-Hydroxy-3-oxopropanoate (R02754, EC 4.1.2.20). Catalysed by 2-dehydro-3-deoxyglucarate aldolase: BC1003_0082, BC1003_5687.
* D-Glucarate <=> 2-Dehydro-3-deoxy-D-glucarate. D-Glucarate <=> 2-Dehydro-3-deoxy-D-glucarate + H2O (R08056, EC 4.2.1.40). Catalysed by glucarate dehydratase: BC1003_4938.
* 2-Dehydro-3-deoxy-L-arabinonate <=> 2,5-Dioxopentanoate. 2-Dehydro-3-deoxy-L-arabinonate <=> 2,5-Dioxopentanoate + H2O (R02278, EC 4.2.1.43). Catalysed by 2-keto-3-deoxy-L-arabinonate dehydratase: BC1003_5311.
* L-Arabinono-1,4-lactone <=> L-Arabinonate. L-Arabinono-1,4-lactone + H2O <=> L-Arabinonate (R02526, EC 3.1.1.15). Catalysed by L-arabinonolactonase: BC1003_2981.
* L-Arabinonate <=> 2-Dehydro-3-deoxy-L-arabinonate. L-Arabinonate <=> 2-Dehydro-3-deoxy-L-arabinonate + H2O (R02522, EC 4.2.1.25). Catalysed by L-arabonate dehydrase: BC1003_3515.
* Indole-3-acetaldehyde <=> Indole-3-acetate. Indole-3-acetaldehyde + NAD+ + H2O <=> Indole-3-acetate + NADH + H+ (R02678, EC 1.2.1.3). Catalysed by aldehyde dehydrogenase (NAD+): BC1003_0925, BC1003_1806, BC1003_1908, BC1003_2073, BC1003_4170, BC1003_4291, BC1003_4336, BC1003_5011.
* L-Tryptophan <=> (Indol-3-yl)acetamide. L-Tryptophan + Oxygen <=> (Indol-3-yl)acetamide + CO2 + H2O (R00679, EC 1.13.12.3). Catalysed by tryptophan 2-monooxygenase: BC1003_3608.
* (Indol-3-yl)acetamide <=> Indole-3-acetate. (Indol-3-yl)acetamide + H2O <=> Indole-3-acetate + Ammonia (R03096, EC 3.5.1.4, 3.5.1.-). Catalysed by amidase: BC1003_0145, BC1003_1717, BC1003_1721, BC1003_3887, BC1003_5246; indoleacetamide hydrolase: BC1003_0678, BC1003_0683, BC1003_5510.
* 3-Indoleacetonitrile <=> Indole-3-acetate. 3-Indoleacetonitrile + 2 H2O <=> Indole-3-acetate + Ammonia (R03093, EC 3.5.5.1). Catalysed by nitrilase: BC1003_4453, BC1003_5798.
* Benzoyl-CoA <=> Benzoate. ATP + Benzoate + CoA <=> AMP + Diphosphate + Benzoyl-CoA (R01422, EC 6.2.1.25). Catalysed by benzoate-CoA ligase: BC1003_1063.
* 4-Hydroxybenzoyl-CoA <=> 4-Hydroxybenzoate. 4-Hydroxybenzoyl-CoA + H2O <=> 4-Hydroxybenzoate + CoA (R01301, EC 3.1.2.23). Catalysed by 4-hydroxybenzoyl-CoA thioesterase: BC1003_4831.
* Phenylacetyl-CoA <=> Phenylacetic acid. Phenylacetyl-CoA + H2O <=> Phenylacetic acid + CoA (R09840, EC 3.1.2.-). Catalysed by acyl-CoA thioesterase: BC1003_3075.
* 3-Oxoadipyl-CoA <=> 3-Oxoadipate. Succinyl-CoA + 3-Oxoadipate <=> Succinate + 3-Oxoadipyl-CoA (R02990, EC 2.8.3.6). Catalysed by 3-oxoadipate CoA-transferase, alpha subunit: BC1003_5105; 3-oxoadipate CoA-transferase, beta subunit: BC1003_5106.
* 3-Oxoadipate <=> 2-Maleylacetate. 3-Oxoadipate + NAD+ <=> 2-Maleylacetate + NADH + H+ (R02988, EC 1.3.1.32). Catalysed by maleylacetate reductase: BC1003_5626.
* 3-Oxoadipate <=> 2-Maleylacetate. 3-Oxoadipate + NADP+ <=> 2-Maleylacetate + NADPH + H+ (R02989, EC 1.3.1.32). Catalysed by maleylacetate reductase: BC1003_5626.
* 3,4-Dihydroxyphenylacetaldehyde <=> 3,4-Dihydroxyphenylacetate. 3,4-Dihydroxyphenylacetaldehyde + NAD+ + H2O <=> 3,4-Dihydroxyphenylacetate + NADH + H+ (R03300, EC 1.2.1.39). Catalysed by phenylacetaldehyde dehydrogenase: BC1003_3866.
* L-Formylkynurenine <=> Formylanthranilate. L-Formylkynurenine + H2O <=> Formylanthranilate + L-Alanine (R03936, EC 3.7.1.3). Catalysed by kynureninase: BC1003_2814, BC1003_3995, BC1003_4451.
* Formylanthranilate <=> Anthranilate. Formylanthranilate + H2O <=> Formate + Anthranilate (R00988, EC 3.5.1.9). Catalysed by arylformamidase: BC1003_4449; arylformamidase: BC1003_2813.
* Anthranilate <=> L-Kynurenine. L-Kynurenine + H2O <=> Anthranilate + L-Alanine (R00987, EC 3.7.1.3). Catalysed by kynureninase: BC1003_2814, BC1003_3995, BC1003_4451.
* 3-Hydroxyanthranilate <=> Cinnavalininate. 2 3-Hydroxyanthranilate + 4 Oxygen <=> Cinnavalininate + 2 Superoxide + 2 Hydrogen peroxide + 2 H+ (R02670, EC 1.11.1.6). Catalysed by catalase: BC1003_0439, BC1003_4179.
* Nicotinate D-ribonucleotide <=> Nicotinate. Nicotinate D-ribonucleotide + Diphosphate + ADP + Orthophosphate <=> Nicotinate + 5-Phospho-alpha-D-ribose 1-diphosphate + ATP + H2O + H+ (R01724, EC 6.3.4.21). Catalysed by nicotinate phosphoribosyltransferase: BC1003_2539, BC1003_4747.
* Nicotinate D-ribonucleotide <=> Nicotinate D-ribonucleoside. Nicotinate D-ribonucleotide + H2O <=> Nicotinate D-ribonucleoside + Orthophosphate (R03346, EC 3.1.3.5). Catalysed by 5'-nucleotidase: BC1003_0364; 5'/3'-nucleotidase: BC1003_1547.
* NAD+ <=> NADP+. ATP + NAD+ <=> ADP + NADP+ (R00104, EC 2.7.1.23). Catalysed by NAD+ kinase: BC1003_0457.
* NAD+ <=> NADP+. NADPH + NAD+ + H+ <=> NADP+ + NADH + H+ (R13176, EC 7.1.1.1). Catalysed by proton-translocating NAD(P)+ transhydrogenase subunit alpha: BC1003_0414, BC1003_0415; proton-translocating NAD(P)+ transhydrogenase subunit beta: BC1003_0416, BC1003_4296.
* dGDP <=> dGTP. dGTP + Pyruvate <=> dGDP + Phosphoenolpyruvate (R01858, EC 2.7.1.40). Catalysed by pyruvate kinase: BC1003_2862.
* dGDP <=> dGMP. ATP + dGMP <=> ADP + dGDP (R02090, EC 2.7.4.8). Catalysed by guanylate kinase: BC1003_2678.
* dCDP <=> dCMP. ATP + dCMP <=> ADP + dCDP (R01665, EC 2.7.4.25). Catalysed by CMP/dCMP kinase: BC1003_2601.
* L-Alanine <=> Pyruvate. L-Alanine + NAD+ + H2O <=> Pyruvate + Ammonia + NADH + H+ (R00396, EC 1.4.1.1). Catalysed by alanine dehydrogenase: BC1003_4006.
* L-Alanine <=> L-Aspartate. L-Aspartate <=> L-Alanine + CO2 (R00397, EC 4.1.1.12). Catalysed by aspartate 4-decarboxylase: BC1003_0509.
* L-Alanine <=> D-Alanine (R00401, EC 5.1.1.1). Catalysed by alanine racemase: BC1003_1267.
* Formylmethanofuran <=> Formate. Formylmethanofuran + H2O <=> Formate + Methanofuran (R08060, EC 1.2.7.12). Catalysed by formylmethanofuran dehydrogenase subunit A: BC1003_5430; formylmethanofuran dehydrogenase subunit B: BC1003_5431; formylmethanofuran dehydrogenase subunit C: BC1003_5428.
* Formate <=> CO2. Formate + NAD+ <=> H+ + CO2 + NADH (R00519, EC 1.17.1.9). Catalysed by formate dehydrogenase major subunit: BC1003_2621; formate dehydrogenase iron-sulfur subunit: BC1003_2620; formate dehydrogenase subunit delta: BC1003_2622; formate dehydrogenase subunit gamma: BC1003_2619.
* Formyl-CoA + Oxalate <=> Oxalyl-CoA + Formate. Formyl-CoA + Oxalate <=> Formate + Oxalyl-CoA (R07290, EC 2.8.3.16). Catalysed by formyl-CoA transferase: BC1003_4299.

This pathway is Metabolic pathways - Burkholderia sp. CCGE1003.
KEGG pathway bgf01100
